# Biosynthesis of cofactors - Candidatus Saccharimonas aalborgensis
KEGG pathway saal01240
Organism: Candidatus Saccharimonas aalborgensis (Prokaryotes > Bacteria > Bacteria incertae sedis > Saccharimonas)
Projected from a reference pathway through KEGG orthologs, so not all of it need apply to this organism.
Class: Pathway map

Pyrimidine ribonucleotide biosynthesis, UMP => UDP/UTP,CDP/CTP (module M00052, complete in this genome):
1) UMP <=> UDP. ATP + UMP <=> ADP + UDP (R00158, EC 2.7.4.22). Catalysed by uridylate kinase: pyrH (L336_0877).
2) UDP <=> UTP. ATP + UDP <=> ADP + UTP (R00156, EC 2.7.4.6). Catalysed by nucleoside-diphosphate kinase: L336_0668.
3) UTP => CTP. ATP + UTP + Ammonia <=> ADP + Orthophosphate + CTP (R00571, EC 6.3.4.2). Catalysed by CTP synthase: pyrG (L336_0577). Alternatively: ATP + UTP + L-Glutamine + H2O <=> ADP + Orthophosphate + CTP + L-Glutamate (R00573, EC 6.3.4.2). Catalysed by CTP synthase: pyrG.
4) CTP <=> CDP. ATP + CDP <=> ADP + CTP (R00570, EC 2.7.4.6). Catalysed by nucleoside-diphosphate kinase: L336_0668.

C1-unit interconversion, prokaryotes (module M00140, partly present):
1) Tetrahydrofolate => 5,10-Methylenetetrahydrofolate. 5,10-Methylenetetrahydrofolate + Glycine + H2O <=> Tetrahydrofolate + L-Serine (R00945, EC 2.1.2.1). Catalysed by glycine hydroxymethyltransferase: glyA (L336_0302).
2) 5,10-Methylenetetrahydrofolate <=> 5,10-Methenyltetrahydrofolate. 5,10-Methylenetetrahydrofolate + NADP+ <=> 5,10-Methenyltetrahydrofolate + NADPH (R01220, EC 1.5.1.5). Catalysed by methylenetetrahydrofolate dehydrogenase (NADP+) / methenyltetrahydrofolate cyclohydrolase: L336_0286.
3) 5,10-Methenyltetrahydrofolate <=> 10-Formyltetrahydrofolate. 5,10-Methenyltetrahydrofolate + H2O <=> 10-Formyltetrahydrofolate + H+ (R01655, EC 3.5.4.9). Catalysed by methylenetetrahydrofolate dehydrogenase (NADP+) / methenyltetrahydrofolate cyclohydrolase: L336_0286.
4) 10-Formyltetrahydrofolate => Tetrahydrofolate. Reaction R00943. No gene is listed for this step.

Adenine ribonucleotide biosynthesis, IMP => ADP,ATP (module M00049, partly present):
1) IMP => N6-(1,2-Dicarboxyethyl)-AMP. Reaction R01135. No gene is listed for this step.
2) N6-(1,2-Dicarboxyethyl)-AMP => AMP. Reaction R01083. No gene is listed for this step.
3) AMP => ADP. ATP + AMP <=> 2 ADP (R00127, EC 2.7.4.3). Catalysed by adenylate kinase: L336_0354, adk (L336_0719).
4) ADP => ATP. ATP + NDP <=> ADP + Nucleoside triphosphate (R00331, EC 2.7.4.6). Catalysed by nucleoside-diphosphate kinase: L336_0668.

Further reactions:
  L-Glutamate => L-Glutamyl-tRNA(Glu). tRNA(Glu) + L-Glutamate + ATP <=> L-Glutamyl-tRNA(Glu) + Diphosphate + AMP (R05578, EC 6.1.1.17, 6.1.1.24). Catalysed by glutamyl-tRNA synthetase: gltX (L336_0861).
  L-Formylkynurenine => L-Kynurenine. L-Formylkynurenine + H2O <=> Formate + L-Kynurenine (R01959, EC 3.5.1.9). Catalysed by arylformamidase: L336_0460.
  Deamino-NAD+ => NAD+. ATP + Deamino-NAD+ + Ammonia <=> AMP + Diphosphate + NAD+ (R00189, EC 6.3.1.5). Catalysed by NAD+ synthase: nadE (L336_0194).
  Dihydrofolate <=> Tetrahydrofolate. Tetrahydrofolate + NAD+ <=> Dihydrofolate + NADH + H+ (R00936, EC 1.5.1.3). Catalysed by dihydrofolate reductase: L336_0949.
  Dihydrofolate <=> Tetrahydrofolate. Tetrahydrofolate + NADP+ <=> Dihydrofolate + NADPH + H+ (R00939, EC 1.5.1.3). Catalysed by dihydrofolate reductase: L336_0949.
  D-Glucose 1-phosphate => UDP-glucose. UTP + D-Glucose 1-phosphate <=> Diphosphate + UDP-glucose (R00289, EC 2.7.7.9). Catalysed by UTP--glucose-1-phosphate uridylyltransferase: L336_0072, L336_0730.
  (S)-Dihydroorotate => Orotate. (S)-Dihydroorotate + Quinone <=> Orotate + Hydroquinone (R01868, EC 1.3.5.2). Catalysed by dihydroorotate dehydrogenase: L336_0761.
  gamma-L-Glutamyl-L-cysteine => Glutathione. ATP + gamma-L-Glutamyl-L-cysteine + Glycine <=> ADP + Orthophosphate + Glutathione (R00497, EC 6.3.2.3). Catalysed by glutathione synthase: L336_0346.
  Dihydrofolate <=> Folate. Dihydrofolate + NAD+ <=> Folate + NADH + H+ (R02235, EC 1.5.1.3). Catalysed by dihydrofolate reductase: L336_0949.
  Folate => Tetrahydrofolate. Tetrahydrofolate + 2 NAD+ <=> Folate + 2 NADH + 2 H+ (R00937, EC 1.5.1.3). Catalysed by dihydrofolate reductase: L336_0949.
  Folate => Tetrahydrofolate. Tetrahydrofolate + 2 NADP+ <=> Folate + 2 NADPH + 2 H+ (R00940, EC 1.5.1.3). Catalysed by dihydrofolate reductase: L336_0949.
  Dihydrofolate <=> Folate. Dihydrofolate + NADP+ <=> Folate + NADPH + H+ (R02236, EC 1.5.1.3). Catalysed by dihydrofolate reductase: L336_0949.
  L-Methionine => S-Adenosyl-L-methionine. Orthophosphate + Diphosphate + S-Adenosyl-L-methionine <=> ATP + L-Methionine + H2O (R00177, EC 2.5.1.6). Catalysed by S-adenosylmethionine synthetase: metK (L336_0802).
  Nicotinamide => Nicotinate. Nicotinamide + H2O <=> Nicotinate + Ammonia (R01268, EC 3.5.1.19). Catalysed by nicotinamidase/pyrazinamidase: L336_0199.
  Nicotinate => Nicotinate D-ribonucleotide. Nicotinate D-ribonucleotide + Diphosphate + ADP + Orthophosphate <=> Nicotinate + 5-Phospho-alpha-D-ribose 1-diphosphate + ATP + H2O + H+ (R01724, EC 6.3.4.21). Catalysed by nicotinate phosphoribosyltransferase: L336_0200.
  L-Cysteine => [Enzyme]-S-sulfanylcysteine. [Enzyme]-cysteine + L-Cysteine <=> [Enzyme]-S-sulfanylcysteine + L-Alanine (R07460, EC 2.8.1.7). Catalysed by cysteine desulfurase: L336_0262.
  7,8-Dihydrobiopterin => Tetrahydrobiopterin. Tetrahydrobiopterin + NADP+ <=> 7,8-Dihydrobiopterin + NADPH + H+ (R11765, EC 1.5.1.3). Catalysed by dihydrofolate reductase: L336_0949.

Modules complete in this genome:
  Pyrimidine ribonucleotide biosynthesis, UMP => UDP/UTP,CDP/CTP (M00052)
